One subsystem of 626929.0 (lanl/friendlyNets), a genome-scale metabolic model of Bacteroides clarus: 21 reactions and 25 genes.
The model file names no subsystems; reactions are grouped by the subsystem or pathway that their identifiers have in BiGG, VMH, KEGG or MetaCyc, so a group may be only a fragment of its pathway.

- ATP + L-Aspartate ⇌ 4-Phospho-L-aspartate + ADP in the cytosol. ATP:L-aspartate 4-phosphotransferase (EC 2.7.2.4), encoded by I2F54_RS13105 or WP_087413388.1 or WP_118047262.1.
- NADPH + H+ + 4-Phospho-L-aspartate → NADP + Phosphate + L-Aspartate4-semialdehyde in the cytosol. L-Aspartate-4-semialdehyde:NADP+ oxidoreductase (phosphorylating) (EC 1.2.1.11), encoded by I2F54_RS07295.
- L-Homoserine + NAD ⇌ NADH + H+ + L-Aspartate4-semialdehyde in the cytosol. L-Homoserine:NAD+ oxidoreductase (EC 1.1.1.3), encoded by WP_087413388.1.
- NADP + L-Homoserine ⇌ NADPH + H+ + L-Aspartate4-semialdehyde in the cytosol. L-Homoserine:NADP+ oxidoreductase (EC 1.1.1.3), encoded by WP_087413388.1.
- Glycerate + ATP → 3-Phosphoglycerate + ADP + H+ in the cytosol. ATP:(R)-glycerate 3-phosphotransferase (EC 2.7.1.31), encoded by WP_118045832.1 or WP_004303766.1 or WP_118046711.1 or WP_117929295.1.
- NAD + 3-Phosphoglycerate ⇌ 3-Phosphonooxypyruvate + NADH + H+ in the cytosol. 3-Phospho-D-glycerate:NAD+ 2-oxidoreductase (EC 1.1.1.95), encoded by WP_118046722.1.
- 2-Oxoglutarate + phosphoserine ⇌ L-Glutamate + 3-Phosphonooxypyruvate in the cytosol. 3-Phosphoserine:2-oxoglutarate aminotransferase (EC 2.6.1.52), encoded by serC.
- phosphoserine + H2O → Phosphate + L-Serine in the cytosol. O-phospho-L-serine phosphohydrolase (EC 3.1.3.3), encoded by serB.
- L-Serine → Pyruvate + NH3 in the cytosol. L-serine ammonia-lyase (EC 4.2.1.13, 4.3.1.17, 4.3.1.19), encoded by I2F54_RS09090 and I2F54_RS09090.
- H2O + Glycine + 5-10-Methylenetetrahydrofolate ⇌ Tetrahydrofolate + L-Serine in the cytosol. 5,10-Methylenetetrahydrofolate:glycine hydroxymethyltransferase (EC 2.1.2.1), encoded by glyA.
- L-Serine + Indoleglycerol phosphate → H2O + L-Tryptophan + Glyceraldehyde3-phosphate in the cytosol. L-serine hydro-lyase [adding 1-C-(indol-3-yl)glycerol 3-phosphate; L-tryptophan and glyceraldehyde-3-phosphate-forming] (EC 4.2.1.20), encoded by WP_039951228.1 and WP_022218444.1.
- Tetrahydrofolate + S-Aminomethyldihydrolipoylprotein → NH3 + 5-10-Methylenetetrahydrofolate + Dihydrolipolprotein in the cytosol. S-aminomethyldihydrolipoylprotein:(6S)-tetrahydrofolate aminomethyltransferase (ammonia-forming) (EC 2.1.2.10), encoded by WP_087412091.1 and WP_118047708.1.
- Dihydrolipolprotein + NAD ⇌ Lipoylprotein + NADH + H+ in the cytosol. dihydrolipoylprotein:NAD+ oxidoreductase (EC 1.8.1.4), encoded by WP_118045417.1.
- Glycine + H+ + Lipoylprotein → S-Aminomethyldihydrolipoylprotein + CO2 in the cytosol. glycine:lipoylprotein oxidoreductase (decarboxylating and acceptor-aminomethylating) (EC 1.4.4.2), encoded by WP_118046704.1 or WP_005778737.1.
- O-Phospho-L-homoserine + H2O → Phosphate + L-Threonine in the cytosol. O-phospho-L-homoserine phosphate-lyase (adding water;L-threonine-forming) (EC 4.2.3.1, 4.2.99.2), encoded by WP_118046973.1.
- NAD + L-Threonine ⇌ L-2-Amino-acetoacetate + NADH + H+ in the cytosol. L-Threonine:NAD+ oxidoreductase (EC 1.1.1.103), encoded by I2F54_RS12980.
- L-Threonine ⇌ Glycine + Acetaldehyde in the cytosol. L-threonine acetaldehyde-lyase (glycine-forming) (EC 4.1.2.5), encoded by WP_118046559.1.
- L-Allothreonine ⇌ Glycine + Acetaldehyde in the cytosol. L-Allothreonine acetaldehyde-lyase (EC 4.1.2.48, 4.1.2.49, 4.1.2.5), encoded by WP_118046559.1.
- Acetyl-CoA + Glycine → CoA + L-2-Amino-acetoacetate in the cytosol. Acetyl-CoA:glycine C-acetyltransferase (EC 2.3.1.29), encoded by kbl.
- Glycine + H+ + Succinyl-CoA → CoA + CO2 + 5-Aminolevulinate in the cytosol. Succinyl-CoA:glycine C-succinyl-transferase(decarboxylating) (EC 2.3.1.37), no gene assigned.
- NAD + Glycerate ⇌ Hydroxypyruvate + NADH + H+ in the cytosol. D-Glycerate:NAD+ 2-oxidoreductase (EC 1.1.1.26, 1.1.1.29, 1.1.1.81), encoded by WP_118046749.1.

Subsystem: Glycine, serine and threonine metabolism